A KEGG organism pathway
Organism: Rhodopseudomonas palustris CGA009 (Prokaryotes > Bacteria > Alphaproteobacteria > Rhodopseudomonas)
The steps and any description are KEGG's general ones. This genome's genes are matched to them by orthology.

Interactions and regulation (reference wiring, genes placed by orthology)
Key: -> activation, -| inhibition, => induced expression, =| repressed expression, --- binding, -+- dissociation, ..> indirect effect, -/- lost interaction, ... state change.
bla -| beta-Lactam antibiotics
beta-Lactam antibiotics -| TX73_002990 [mrcA]/TX73_009605 [mrcA]/TX73_012680 [mrcA]; TX73_018325 [ftsI]; the complex of TX73_000495 [acrB] group (TX73_000495 [acrB], TX73_005250 [acrB], TX73_007700 [acrB], TX73_009020 [acrB], TX73_012255 [acrB], TX73_014175 [acrB], TX73_015325 [acrB], TX73_020235 [acrB], TX73_021205 [acrB], TX73_024325 [acrB]) + TX73_000490 [acrA] group (TX73_000490 [acrA], TX73_005245 [acrA], TX73_007695 [acrA], TX73_009025 [acrA], TX73_012250 [acrA], TX73_014170 [acrA], TX73_020240 [acrA], TX73_021210 [acrA]) + TX73_009310 [tolC]/TX73_013360 [tolC]/TX73_013300 [oprM]
beta-Lactam antibiotics -> TX73_003205 [ampG] (indirect effect)
TX73_003205 [ampG] -> nagZ (indirect effect)

Genes
TX73_003205: MFS transporter [K08218]
nagZ (TX73_014770): beta-N-acetylhexosaminidase [K01207; EC 3.2.1.52]
bla (TX73_001875): class [K17836; EC 3.5.2.6]
TX73_000490: efflux RND transporter periplasmic adaptor subunit [K03585]
TX73_005245: efflux RND transporter periplasmic adaptor subunit [K03585]
TX73_007695: efflux RND transporter periplasmic adaptor subunit [K03585]
TX73_009025: efflux RND transporter periplasmic adaptor subunit [K03585]
TX73_012250: efflux RND transporter periplasmic adaptor subunit [K03585]
TX73_014170: efflux RND transporter periplasmic adaptor subunit [K03585]
TX73_020240: efflux RND transporter periplasmic adaptor subunit [K03585]
TX73_021210: efflux RND transporter periplasmic adaptor subunit [K03585]
TX73_000495: multidrug efflux RND transporter permease subunit [K18138]
TX73_005250: efflux RND transporter permease subunit [K18138]
TX73_007700: multidrug efflux RND transporter permease subunit [K18138]
TX73_009020: efflux RND transporter permease subunit [K18138]
TX73_012255: efflux RND transporter permease subunit [K18138]
TX73_014175: multidrug efflux RND transporter permease subunit [K18138]
TX73_015325: efflux RND transporter permease subunit [K18138]
TX73_020235: efflux RND transporter permease subunit [K18138]
TX73_021205: multidrug efflux RND transporter permease subunit [K18138]
TX73_024325: efflux RND transporter permease subunit [K18138]
TX73_013300: efflux transporter outer membrane subunit [K18139]
TX73_012235: ATP-binding protein [K18143; EC 2.7.13.3]
TX73_009310: TolC family outer membrane protein [K12340]
TX73_013360: TolC family outer membrane protein [K12340]
TX73_002990: transglycosylase domain-containing protein [K05366; EC 2.4.99.28, 3.4.16.4]
TX73_009605: PBP1A family penicillin-binding protein [K05366; EC 2.4.99.28, 3.4.16.4]
TX73_012680: penicillin-binding protein 1A [K05366; EC 2.4.99.28, 3.4.16.4]
TX73_018325: penicillin-binding protein 2 [K03587; EC 3.4.16.4]

This pathway is beta-Lactam resistance - Rhodopseudomonas palustris CGA009.
KEGG pathway rpa01501
Class: Human Diseases > Drug resistance: antimicrobial

The beta-lactam antibiotics are the most widely used group of antibiotics, which exert their effect by interfering with the structural crosslinking of peptidoglycans in bacterial cell walls. Over the past decades, a rapid increase in the number of beta-lactam-resistant clinical isolates is observed. Bacterial resistance to beta-lactam antibiotics can be achieved by any of the following strategies: producing inactivating enzymes called beta-lactamases, altering the beta-lactam targets of penicillin-binding proteins (PBPs), reducing transport of beta-lactams into the periplasmic space via changes in porins, and using the mechanisms for exclusion of beta-lactams by way of efflux pumps. Resistance may result from intrinsic properties of organisms, through gene mutations, and through plasmid- and transposon-specified genes.
